Glycerophospholipid metabolism in Lactobacillus acidipiscis ACA DC 1533
Subsystem of EMBL GEMs Lactobacillus acidipiscis ACA DC 1533, a genome-scale metabolic model of Lactobacillus acidipiscis ACA DC 1533. It holds 79 reactions and 9 genes.
The model file names no subsystems; reactions are grouped by the subsystem or pathway that their identifiers have in BiGG, VMH, KEGG or MetaCyc, so a group may be only a fragment of its pathway.

- Dodecanoyl-ACP (n-C12:0ACP) + H+ + Phosphate → Acyl carrier protein + Dodecanoly-phosphate (n-C12:0) in the cytosol. Acyl-(acyl carrier protein):phosphate acyltransferase (C12:0), encoded by plsX.
- Dodecanoly-phosphate (n-C12:0) + Glycerol 3-phosphate → 1-dodecanoyl-sn-glycerol 3-phosphate + H+ + Phosphate in the cytosol. Acyl-phosphate:glycerol-3-phosphate acyltransferase (C12:0), no gene assigned.
- 1-dodecanoyl-sn-glycerol 3-phosphate + Dodecanoyl-ACP (n-C12:0ACP) → Acyl carrier protein + 1,2-didodecanoyl-sn-glycerol 3-phosphate in the cytosol. 1-tetradecanoyl-sn-glycerol 3-phosphate O-acyltransferase (n-C12:0) (EC 2.3.1.51), no gene assigned.
- CTP + H+ + 1,2-didodecanoyl-sn-glycerol 3-phosphate → CDP-1,2-didodecanoylglycerol + Diphosphate in the cytosol. CDP-diacylglycerol synthetase (n-C12:0) (EC 2.7.7.41), encoded by BQ5903_RS07620.
- CDP-1,2-didodecanoylglycerol + H2O → CMP + 2 H+ + 1,2-didodecanoyl-sn-glycerol 3-phosphate in the cytosol. CDP-Diacylglycerol pyrophostatase (n-C12:0) (EC 3.6.1.26), no gene assigned.
- CDP-1,2-didodecanoylglycerol + L-Serine → CMP + H+ + Phosphatidylserine (didodecanoyl, n-C12:0) in the cytosol. Phosphatidylserine syntase (n-C12:0) (EC 2.7.8.8), no gene assigned.
- H+ + Phosphatidylserine (didodecanoyl, n-C12:0) → CO2 + Phosphatidylethanolamine (didodecanoyl, n-C12:0) in the cytosol. Phosphatidylserine decarboxylase (n-C12:0) (EC 4.1.1.65), no gene assigned.
- Dodecanoly-phosphate (n-C12:0) + H2O → Dodecanoate (n-C12:0) + 2 H+ + Phosphate in the cytosol. Acylphosphatase (C12:0), no gene assigned.
- 2-Acyl-sn-glycero-3-phosphoethanolamine (n-C12:0) + ATP + Dodecanoate (n-C12:0) → AMP + Phosphatidylethanolamine (didodecanoyl, n-C12:0) + Diphosphate in the cytosol. 2-acyl-glycerophospho-ethanolamine acyltransferase (n-C12:0), no gene assigned.
- 2-Acyl-sn-glycero-3-phosphoglycerol (n-C12:0) + ATP + Dodecanoate (n-C12:0) → AMP + Phosphatidylglycerol (didodecanoyl, n-C12:0) + Diphosphate in the cytosol. 2-acyl-glycerophospho-glycerol acyltransferase (n-C12:0), no gene assigned.
- H+ + Myristoyl-ACP (n-C14:0ACP) + Phosphate → Acyl carrier protein + Tetradecanoyl-phosphate (n-C14:0) in the cytosol. Acyl-(acyl carrier protein):phosphate acyltransferase (C14:0), encoded by plsX.
- H2O + Tetradecanoyl-phosphate (n-C14:0) → 2 H+ + Phosphate + Tetradecanoate (n-C14:0) in the cytosol. Acylphosphatase (C14:0), no gene assigned.
- 2-Acyl-sn-glycero-3-phosphoethanolamine (n-C14:0) + ATP + Tetradecanoate (n-C14:0) → AMP + Phosphatidylethanolamine (ditetradecanoyl, n-C14:0) + Diphosphate in the cytosol. 2-acyl-glycerophospho-ethanolamine acyltransferase (n-C14:0), no gene assigned.
- 2-Acyl-sn-glycero-3-phosphoglycerol (n-C14:0) + ATP + Tetradecanoate (n-C14:0) → AMP + Phosphatidylglycerol (ditetradecanoyl, n-C14:0) + Diphosphate in the cytosol. 2-acyl-glycerophospho-glycerol acyltransferase (n-C14:0), no gene assigned.
- H+ + Phosphate + Cis-tetradec-7-enoyl-[acyl-carrier protein] (n-C14:1) → Acyl carrier protein + Tetradecanoyl-phosphate (n-C14:1) in the cytosol. Acyl-(acyl carrier protein):phosphate acyltransferase (C14:1), encoded by plsX.
- H2O + Tetradecanoyl-phosphate (n-C14:1) → 2 H+ + Phosphate + Tetradecenoate (n-C14:1) in the cytosol. Acylphosphatase (C14:1), no gene assigned.
- 2-Acyl-sn-glycero-3-phosphoethanolamine (n-C14:1) + ATP + Tetradecenoate (n-C14:1) → AMP + Phosphatidylethanolamine (ditetradec-7-enoyl, n-C14:1) + Diphosphate in the cytosol. 2-acyl-glycerophospho-ethanolamine acyltransferase (n-C14:1), no gene assigned.
- 2-Acyl-sn-glycero-3-phosphoglycerol (n-C14:1) + ATP + Tetradecenoate (n-C14:1) → AMP + Phosphatidylglycerol (ditetradec-7-enoyl, n-C14:1) + Diphosphate in the cytosol. 2-acyl-glycerophospho-glycerol acyltransferase (n-C14:1), no gene assigned.
- H+ + Palmitoyl-ACP (n-C16:0ACP) + Phosphate → Acyl carrier protein + Hexadecanoyl-phosphate (n-C16:0) in the cytosol. Acyl-(acyl carrier protein):phosphate acyltransferase (C16:0), encoded by plsX.
- H2O + Hexadecanoyl-phosphate (n-C16:0) → 2 H+ + Hexadecanoate (n-C16:0) + Phosphate in the cytosol. Acylphosphatase (C16:0), no gene assigned.
- 2-Acyl-sn-glycero-3-phosphoethanolamine (n-C16:0) + ATP + Hexadecanoate (n-C16:0) → AMP + Phosphatidylethanolamine (dihexadecanoyl, n-C16:0) + Diphosphate in the cytosol. 2-acyl-glycerophospho-ethanolamine acyltransferase (n-C16:0) (EC 2.3.1.40), no gene assigned.
- 2-Acyl-sn-glycero-3-phosphoglycerol (n-C16:0) + ATP + Hexadecanoate (n-C16:0) → AMP + Phosphatidylglycerol (dihexadecanoyl, n-C16:0) + Diphosphate in the cytosol. 2-acyl-glycerophospho-glycerol acyltransferase (n-C16:0), no gene assigned.
- H+ + Cis-hexadec-9-enoyl-[acyl-carrier protein] (n-C16:1) + Phosphate → Acyl carrier protein + Hexadecanoyl-phosphate (n-C16:1) in the cytosol. Acyl-(acyl carrier protein):phosphate acyltransferase (C16:1), encoded by plsX.
- H2O + Hexadecanoyl-phosphate (n-C16:1) → 2 H+ + Hexadecenoate (n-C16:1) + Phosphate in the cytosol. Acylphosphatase (C16:1), no gene assigned.
- H+ + Octadecanoyl-ACP (n-C18:0ACP) + Phosphate → Acyl carrier protein + Octadecanoyl-phosphate (n-C18:0) in the cytosol. Acyl-(acyl carrier protein):phosphate acyltransferase (C18:0), encoded by plsX.
- Glycerol 3-phosphate + Octadecanoyl-phosphate (n-C18:0) → 1-octadecanoyl-sn-glycerol 3-phosphate + H+ + Phosphate in the cytosol. Acyl-phosphate:glycerol-3-phosphate acyltransferase (C18:0), no gene assigned.
- 1-octadecanoyl-sn-glycerol 3-phosphate + Octadecanoyl-ACP (n-C18:0ACP) → Acyl carrier protein + 1,2-dioctadecanoyl-sn-glycerol 3-phosphate in the cytosol. 1-octadecanoyl-sn-glycerol 3-phosphate O-acyltransferase (n-C18:0) (EC 2.3.1.51), no gene assigned.
- CTP + H+ + 1,2-dioctadecanoyl-sn-glycerol 3-phosphate → CDP-1,2-dioctadecanoylglycerol + Diphosphate in the cytosol. CDP-diacylglycerol synthetase (n-C18:0) (EC 2.7.7.41), encoded by BQ5903_RS07620.
- CDP-1,2-dioctadecanoylglycerol + H2O → CMP + 2 H+ + 1,2-dioctadecanoyl-sn-glycerol 3-phosphate in the cytosol. CDP-Diacylglycerol pyrophostatase (n-C18:0) (EC 3.6.1.26), no gene assigned.
- CDP-1,2-dioctadecanoylglycerol + L-Serine → CMP + H+ + Phosphatidylserine (dioctadecanoyl, n-C18:0) in the cytosol. Phosphatidylserine syntase (n-C18:0) (EC 2.7.8.8), no gene assigned.
- H+ + Phosphatidylserine (dioctadecanoyl, n-C18:0) → CO2 + Phosphatidylethanolamine (dioctadecanoyl, n-C18:0) in the cytosol. Phosphatidylserine decarboxylase (n-C18:0) (EC 4.1.1.65), no gene assigned.
- H2O + Octadecanoyl-phosphate (n-C18:0) → 2 H+ + Octadecanoate (n-C18:0) + Phosphate in the cytosol. Acylphosphatase (C18:0), no gene assigned.
- 2-Acyl-sn-glycero-3-phosphoethanolamine (n-C18:0) + ATP + Octadecanoate (n-C18:0) → AMP + Phosphatidylethanolamine (dioctadecanoyl, n-C18:0) + Diphosphate in the cytosol. 2-acyl-glycerophospho-ethanolamine acyltransferase (n-C18:0) (EC 2.3.1.40), no gene assigned.
- 2-Acyl-sn-glycero-3-phosphoglycerol (n-C18:0) + ATP + Octadecanoate (n-C18:0) → AMP + Phosphatidylglycerol (dioctadecanoyl, n-C18:0) + Diphosphate in the cytosol. 2-acyl-glycerophospho-glycerol acyltransferase (n-C18:0), no gene assigned.
- H+ + Cis-octadec-11-enoyl-[acyl-carrier protein] (n-C18:1) + Phosphate → Acyl carrier protein + Octadecanoyl-phosphate (n-C18:1) in the cytosol. Acyl-(acyl carrier protein):phosphate acyltransferase (C18:1), encoded by plsX.
- Glycerol 3-phosphate + Octadecanoyl-phosphate (n-C18:1) → 1-octadec-11-enoyl-sn-glycerol 3-phosphate + H+ + Phosphate in the cytosol. Acyl-phosphate:glycerol-3-phosphate acyltransferase (C18:1), no gene assigned.
- 1-octadec-11-enoyl-sn-glycerol 3-phosphate + Cis-octadec-11-enoyl-[acyl-carrier protein] (n-C18:1) → Acyl carrier protein + 1,2-dioctadec-11-enoyl-sn-glycerol 3-phosphate in the cytosol. 1-octadec-7-enoyl-sn-glycerol 3-phosphate O-acyltransferase (n-C18:1) (EC 2.3.1.51), no gene assigned.
- CTP + H+ + 1,2-dioctadec-11-enoyl-sn-glycerol 3-phosphate → CDP-1,2-dioctadec-11-enoylglycerol + Diphosphate in the cytosol. CDP-diacylglycerol synthetase (n-C18:1) (EC 2.7.7.41), encoded by BQ5903_RS07620.
- CDP-1,2-dioctadec-11-enoylglycerol + Glycerol 3-phosphate → CMP + H+ + Phosphatidylglycerophosphate (dioctadec-11-enoyl, n-C18:1) in the cytosol. Phosphatidylglycerol synthase (n-C18:1) (EC 2.7.8.5), no gene assigned.
- H2O + Phosphatidylglycerophosphate (dioctadec-11-enoyl, n-C18:1) → Phosphatidylglycerol (dioctadec-11-enoyl, n-C18:1) + Phosphate in the cytosol. Phosphatidylglycerol phosphate phosphatase (n-C18:1) (EC 3.1.3.27), no gene assigned.
- Acetol + H+ + NADH → (R)-Propane-1,2-diol + NAD+ in the cytosol. Aldose reductase (acetol), encoded by BQ5903_RS10920.
- 1,2-Diacyl-sn-glycerol (didodecanoyl, n-C12:0) + ATP → ADP + H+ + 1,2-didodecanoyl-sn-glycerol 3-phosphate in the cytosol. Diacylglycerol kinase (n-C12:0), encoded by BQ5903_RS08480.
- 1,2-Diacyl-sn-glycerol (ditetradecanoyl, n-C14:0) + ATP → ADP + H+ + 1,2-ditetradecanoyl-sn-glycerol 3-phosphate in the cytosol. Diacylglycerol kinase (n-C14:0), encoded by BQ5903_RS08480.
- CTP + H+ + 1,2-ditetradecanoyl-sn-glycerol 3-phosphate → CDP-1,2-ditetradecanoylglycerol + Diphosphate in the cytosol. CDP-diacylglycerol synthetase (n-C14:0) (EC 2.7.7.41), encoded by BQ5903_RS07620.
- CDP-1,2-ditetradecanoylglycerol + H2O → CMP + 2 H+ + 1,2-ditetradecanoyl-sn-glycerol 3-phosphate in the cytosol. CDP-Diacylglycerol pyrophostatase (n-C14:0) (EC 3.6.1.26), no gene assigned.
- 1,2-Diacyl-sn-glycerol (dihexadecanoyl, n-C16:0) + ATP → ADP + H+ + 1,2-dihexadecanoyl-sn-glycerol 3-phosphate in the cytosol. Diacylglycerol kinase (n-C16:0) (EC 2.7.1.107), encoded by BQ5903_RS08480.
- CTP + H+ + 1,2-dihexadecanoyl-sn-glycerol 3-phosphate → CDP-1,2-dihexadecanoylglycerol + Diphosphate in the cytosol. CDP-diacylglycerol synthetase (n-C16:0) (EC 2.7.7.41), encoded by BQ5903_RS07620.
- CDP-1,2-dihexadecanoylglycerol + H2O → CMP + 2 H+ + 1,2-dihexadecanoyl-sn-glycerol 3-phosphate in the cytosol. CDP-Diacylglycerol pyrophostatase (n-C16:0) (EC 3.6.1.26), no gene assigned.
- 1,2-Diacyl-sn-glycerol (dioctadecanoyl, n-C18:0) + ATP → ADP + H+ + 1,2-dioctadecanoyl-sn-glycerol 3-phosphate in the cytosol. Diacylglycerol kinase (n-C18:0), encoded by BQ5903_RS08480.
- 1,2-Diacyl-sn-glycerol (dioctadec-11-enoyl, n-C18:1) + ATP → ADP + H+ + 1,2-dioctadec-11-enoyl-sn-glycerol 3-phosphate in the cytosol. Diacylglycerol kinase (n-C18:1), encoded by BQ5903_RS08480.
- Sn-Glycero-3-phosphoethanolamine + H2O → Ethanolamine + Glycerol 3-phosphate + H+ in the cytosol. Glycerophosphodiester phosphodiesterase (Glycerophosphoethanolamine) (EC 3.1.4.46), encoded by BQ5903_RS01945 or BQ5903_RS05820.
- Glycerol 3-phosphate + NAD+ ⇌ Dihydroxyacetone phosphate + H+ + NADH in the cytosol. Glycerol-3-phosphate dehydrogenase (NAD) (EC 1.1.1.94), encoded by BQ5903_RS08080.
- Glycerol 3-phosphate + Menaquinone 7 → Dihydroxyacetone phosphate + Menaquinol 7 in the cytosol. Glycerol 3 phosphate dehydrogenase  menaquinone 7, encoded by BQ5903_RS00945.
- Glycerophosphoglycerol + H2O → Glycerol + Glycerol 3-phosphate + H+ in the cytosol. Glycerophosphodiester phosphodiesterase (Glycerophosphoglycerol) (EC 3.1.4.46), encoded by BQ5903_RS01945 or BQ5903_RS05820.
- H2O + 1,2-didodecanoyl-sn-glycerol 3-phosphate → 1,2-Diacyl-sn-glycerol (didodecanoyl, n-C12:0) + Phosphate in the periplasm. Phosphatidate phosphatase (periplasmic, n-C12:0), no gene assigned.
- H2O + 1,2-ditetradecanoyl-sn-glycerol 3-phosphate → 1,2-Diacyl-sn-glycerol (ditetradecanoyl, n-C14:0) + Phosphate in the periplasm. Phosphatidate phosphatase (periplasmic, n-C14:0), no gene assigned.
- H2O + 1,2-dihexadecanoyl-sn-glycerol 3-phosphate → 1,2-Diacyl-sn-glycerol (dihexadecanoyl, n-C16:0) + Phosphate in the periplasm. Phosphatidate phosphatase (periplasmic, n-C16:0) (EC 3.1.3.4), no gene assigned.
- H2O + 1,2-dioctadecanoyl-sn-glycerol 3-phosphate → 1,2-Diacyl-sn-glycerol (dioctadecanoyl, n-C18:0) + Phosphate in the periplasm. Phosphatidate phosphatase (periplasmic, n-C18:0), no gene assigned.
- H2O + 1,2-dioctadec-11-enoyl-sn-glycerol 3-phosphate → 1,2-Diacyl-sn-glycerol (dioctadec-11-enoyl, n-C18:1) + Phosphate in the periplasm. Phosphatidate phosphatase (periplasmic, n-C18:1), no gene assigned.
- H2O + Phosphatidylethanolamine (didodecanoyl, n-C12:0) → 2-Acyl-sn-glycero-3-phosphoethanolamine (n-C12:0) + Dodecanoate (n-C12:0) + H+ in the periplasm. Phospholipase A1 (phosphatidylethanolamine, n-C12:0) (periplasm), no gene assigned.
- H2O + Phosphatidylethanolamine (ditetradecanoyl, n-C14:0) → 2-Acyl-sn-glycero-3-phosphoethanolamine (n-C14:0) + H+ + Tetradecanoate (n-C14:0) in the periplasm. Phospholipase A1 (phosphatidylethanolamine, n-C14:0) (periplasm), no gene assigned.
- H2O + Phosphatidylethanolamine (ditetradec-7-enoyl, n-C14:1) → 2-Acyl-sn-glycero-3-phosphoethanolamine (n-C14:1) + H+ + Tetradecenoate (n-C14:1) in the periplasm. Phospholipase A1 (phosphatidylethanolamine, n-C14:1) (periplasm), no gene assigned.
- H2O + Phosphatidylethanolamine (dihexadecanoyl, n-C16:0) → 2-Acyl-sn-glycero-3-phosphoethanolamine (n-C16:0) + H+ + Hexadecanoate (n-C16:0) in the periplasm. Phospholipase A1 (phosphatidylethanolamine, n-C16:0) (periplasm) (EC 3.1.1.32), no gene assigned.
- H2O + Phosphatidylethanolamine (dioctadecanoyl, n-C18:0) → 2-Acyl-sn-glycero-3-phosphoethanolamine (n-C18:0) + H+ + Octadecanoate (n-C18:0) in the periplasm. Phospholipase A1 (phosphatidylethanolamine, n-C18:0) (periplasm) (EC 3.1.1.32), no gene assigned.
- H2O + Phosphatidylglycerol (didodecanoyl, n-C12:0) → 2-Acyl-sn-glycero-3-phosphoglycerol (n-C12:0) + Dodecanoate (n-C12:0) + H+ in the periplasm. Phospholipase A1 (phosphatidylglycerol, n-C12:0) (periplasm), no gene assigned.
- H2O + Phosphatidylglycerol (ditetradecanoyl, n-C14:0) → 2-Acyl-sn-glycero-3-phosphoglycerol (n-C14:0) + H+ + Tetradecanoate (n-C14:0) in the periplasm. Phospholipase A1 (phosphatidylglycerol, n-C14:0) (periplasm), no gene assigned.
- H2O + Phosphatidylglycerol (ditetradec-7-enoyl, n-C14:1) → 2-Acyl-sn-glycero-3-phosphoglycerol (n-C14:1) + H+ + Tetradecenoate (n-C14:1) in the periplasm. Phospholipase A1 (phosphatidylglycerol, n-C14:1) (periplasm), no gene assigned.
- H2O + Phosphatidylglycerol (dihexadecanoyl, n-C16:0) → 2-Acyl-sn-glycero-3-phosphoglycerol (n-C16:0) + H+ + Hexadecanoate (n-C16:0) in the periplasm. Phospholipase A1 (phosphatidylglycerol, n-C16:0) (periplasm), no gene assigned.
- H2O + Phosphatidylglycerol (dioctadecanoyl, n-C18:0) → 2-Acyl-sn-glycero-3-phosphoglycerol (n-C18:0) + H+ + Octadecanoate (n-C18:0) in the periplasm. Phospholipase A1 (phosphatidylglycerol, n-C18:0) (periplasm), no gene assigned.
- H2O + Phosphatidylethanolamine (didodecanoyl, n-C12:0) → 1-Acyl-sn-glycero-3-phosphoethanolamine (n-C12:0) + Dodecanoate (n-C12:0) + H+ in the periplasm. Phospholipase A2 (phosphatidylethanolamine, n-C12:0) (periplasm), no gene assigned.
- 1-Acyl-sn-glycero-3-phosphoethanolamine (n-C12:0) + H2O → Dodecanoate (n-C12:0) + Sn-Glycero-3-phosphoethanolamine + H+ in the periplasm. Lysophospholipase L1 (2-acylglycerophosphoethanolamine, n-C12:0) (periplasm), encoded by BQ5903_RS09190.
- H2O + Phosphatidylethanolamine (dioctadecanoyl, n-C18:0) → 1-Acyl-sn-glycero-3-phosphoethanolamine (n-C18:0) + H+ + Octadecanoate (n-C18:0) in the periplasm. Phospholipase A2 (phosphatidylethanolamine, n-C18:0) (periplasm), no gene assigned.
- 1-Acyl-sn-glycero-3-phosphoethanolamine (n-C18:0) + H2O → Sn-Glycero-3-phosphoethanolamine + H+ + Octadecanoate (n-C18:0) in the periplasm. Lysophospholipase L1 (2-acylglycerophosphoethanolamine, n-C18:0) (periplasm), encoded by BQ5903_RS09190.
- H2O + Phosphatidylglycerol (dioctadec-11-enoyl, n-C18:1) → 1-Acyl-sn-glycero-3-phosphoglycerol (n-C18:1) + H+ + Octadecenoate (n-C18:1) in the periplasm. Phospholipase A2 (phosphatidylglycerol, n-C18:1) (periplasm), no gene assigned.
- 1-Acyl-sn-glycero-3-phosphoglycerol (n-C18:1) + H2O → Glycerophosphoglycerol + H+ + Octadecenoate (n-C18:1) in the periplasm. Lysophospholipase L1 (2-acylglycerophosphoglycerol, n-C18:1) (periplasm), encoded by BQ5903_RS09190.
- 1,2-Diacyl-sn-glycerol (ditetradec-7-enoyl, n-C14:1) + ATP → ADP + H+ + 1,2-ditetradec-7-enoyl-sn-glycerol 3-phosphate in the cytosol. Diacylglycerol kinase (n-C14:1), encoded by BQ5903_RS08480.
- H2O + 1,2-ditetradec-7-enoyl-sn-glycerol 3-phosphate → 1,2-Diacyl-sn-glycerol (ditetradec-7-enoyl, n-C14:1) + Phosphate in the cytosol. Phosphatidate phosphatase (n-C14:1), no gene assigned.
- 1,2-Diacyl-sn-glycerol (dihexadec-9-enoyl, n-C16:1) + ATP → ADP + H+ + 1,2-dihexadec-9-enoyl-sn-glycerol 3-phosphate in the cytosol. Diacylglycerol kinase (n-C16:1), encoded by BQ5903_RS08480.
- H2O + 1,2-dihexadec-9-enoyl-sn-glycerol 3-phosphate → 1,2-Diacyl-sn-glycerol (dihexadec-9-enoyl, n-C16:1) + Phosphate in the cytosol. Phosphatidate phosphatase (n-C16:1), no gene assigned.

Genes: plsX, BQ5903_RS10920, BQ5903_RS08480, BQ5903_RS07620, BQ5903_RS08080, BQ5903_RS00945, BQ5903_RS01945, BQ5903_RS05820, BQ5903_RS09190